C_beijerinckii_791 (DriesClose/Validation-PaRMMoSaHN): molybdenum cofactor biosynthesis
Organism: an organism or community that the file does not name
3 reactions and 45 genes.

1. ATP phosphohydrolase (protein-secreting) (rxn00062_c0), EC 7.1.2.2, 3.6.3.14
   H2O + ATP => Phosphate + H+ + ADP  (cytosol)
   Genes: (HFBJIN_02365 and (HFBJIN_02375 or HFBJIN_21945)) or HFBJIN_01595 or HFBJIN_05020 or HFBJIN_05650 or HFBJIN_06370 or HFBJIN_10230 or HFBJIN_10890 or HFBJIN_10895 or HFBJIN_10975 or HFBJIN_11155 or HFBJIN_11160 or HFBJIN_12465 or HFBJIN_14145 or HFBJIN_14435 or HFBJIN_14440 or HFBJIN_14860 or HFBJIN_16000 or HFBJIN_16020 or HFBJIN_16065 or HFBJIN_16070 or HFBJIN_17135 or HFBJIN_17140 or HFBJIN_17180 or HFBJIN_17185 or HFBJIN_21220 or HFBJIN_22370 or HFBJIN_24205 or HFBJIN_24360 or HFBJIN_25290

2. ABC-type manganese permease complex (rxn05149_c0), EC 3.6.3.35, 3.A.1.15.-, 7.2.2.c
   H2O [cytosol] + ATP [cytosol] + Mn2+ [extracellular space] => Phosphate [cytosol] + H+ [cytosol] + ADP [cytosol] + Mn2+ [cytosol]
   Genes: HFBJIN_02700 or HFBJIN_04400 or HFBJIN_05620 or HFBJIN_09795 or HFBJIN_10230 or HFBJIN_15140 or HFBJIN_15365 or HFBJIN_15765 or HFBJIN_20690 or HFBJIN_21835 or HFBJIN_22800

3. ATP phosphohydrolase (molybdate-importing) (rxn05619_c0), EC 3.6.3.29, 3.A.1.8.-
   H2O [cytosol] + ATP [cytosol] + Molybdate [extracellular space] => Phosphate [cytosol] + H+ [cytosol] + ADP [cytosol] + Molybdate [cytosol]
   Genes: HFBJIN_10230 or HFBJIN_10235 or HFBJIN_18985 or HFBJIN_19260 or HFBJIN_21310 or HFBJIN_25290

Genes: HFBJIN_02365, HFBJIN_02375, HFBJIN_21945, HFBJIN_01595, HFBJIN_05020, HFBJIN_05650, HFBJIN_06370, HFBJIN_10230, HFBJIN_10890, HFBJIN_10895, HFBJIN_10975, HFBJIN_11155, HFBJIN_11160, HFBJIN_12465, HFBJIN_14145, HFBJIN_14435, HFBJIN_14440, HFBJIN_14860, HFBJIN_16000, HFBJIN_16020, HFBJIN_16065, HFBJIN_16070, HFBJIN_17135, HFBJIN_17140, HFBJIN_17180, HFBJIN_17185, HFBJIN_21220, HFBJIN_22370, HFBJIN_24205, HFBJIN_24360, HFBJIN_25290, HFBJIN_02700, HFBJIN_04400, HFBJIN_05620, HFBJIN_09795, HFBJIN_15140, HFBJIN_15365, HFBJIN_15765, HFBJIN_20690, HFBJIN_21835, HFBJIN_22800, HFBJIN_10235, HFBJIN_18985, HFBJIN_19260, HFBJIN_21310